One subsystem of TrH1_transposed_filled_constrained (YahyaFarooqi/AntiGEM), a genome-scale metabolic model of Bacillus subtilis subsp. subtilis str. 168: 9 reactions and 13 genes.
The model file names no subsystems; reactions are grouped by the subsystem or pathway that their identifiers have in BiGG, VMH, KEGG or MetaCyc, so a group may be only a fragment of its pathway.

1. Lipoteichoic acid synthesis  n24   linked  glucose substituted
   2400 CDPglycerol + Diglucosyl 1 2 diacylglycerol + 2400 UDPglucose → 2400 CMP + 4800 H+ + Lipoteichoic acid n24 linked glucose substituted + 2400 UDP  (cytosol)
   MetaNetX MNXR143188

2. Lipoteichoic acid synthesis  n24   linked  N acetylglucosamine substituted
   2400 CDPglycerol + Diglucosyl 1 2 diacylglycerol + 2400 UDP-N-acetyl-D-glucosamine → 2400 CMP + 4800 H+ + Lipoteichoic acid n24 linked N acetyl D glucosamine + 2400 UDP  (cytosol)
   MetaNetX MNXR101086

3. Lipoteichoic acid synthesis  n24   linked  unsubstituted
   2400 CDPglycerol + Diglucosyl 1 2 diacylglycerol → 2400 CMP + 2400 H+ + Lipoteichoic acid n24 linked unsubstituted  (cytosol)
   MetaNetX MNXR101088

4. Lipoteichoic acid synthesis  n24   unliked  D alanine substituted
   2400 D-Alanine + 2400 ATP + 2400 CDPglycerol + Diglucosyl 1 2 diacylglycerol + 2400 H2O → 2400 AMP + 2400 CMP + 4800 H+ + Lipoteichoic acid n24 linked D alanine substituted + 2400 Diphosphate  (cytosol)
   Genes: dltA and dltB and dltC and dltD
   MetaNetX MNXR101087

5. Peptidoglycan subunit synthesis
   Undecaprenyl-diphospho-N-acetylmuramoyl-(N-acetylglucosamine)-L-ala-D-glu-meso-2,6-diaminopimeloyl-D-ala-D-ala → H+ + Peptidoglycan subunit of Bacillus subtilis + Undecaprenyl diphosphate  (cytosol)
   MetaNetX MNXR143307

6. Glycerol teichoic acid  n45   unlinked  unsubstituted
   45 CDPglycerol + UDP-N-acetyl-D-glucosamine + UDP-N-acetyl-D-mannosamine → 45 CMP + Glycerol teichoic acid n45 unlinked unsubstituted + 46 H+ + UDP + UMP  (cytosol)
   Genes: tagA and tagB and tagF and tagG and tagH and tagO
   MetaNetX MNXR143403

7. Minor teichoic acid synthesis  n30
   30 H2O + 30 UDP N acetyl D galactosamine + 30 UDPglucose → 60 H+ + Minor teichoic acid acetylgalactosamine glucose phosphate n30 + 30 UDP + 30 UMP  (cytosol)
   Genes: ggaA and ggaB
   MetaNetX MNXR143409

8. Glycerol teichoic acid  n45   unlinked  D ala substituted
   45 D-Alanine + 45 ATP + 45 CDPglycerol + 45 H2O + UDP-N-acetyl-D-glucosamine + UDP-N-acetyl-D-mannosamine → 45 AMP + 45 CMP + Glycerol teichoic acid n45 unlinked D ala substituted + 91 H+ + 45 Diphosphate + UDP + UMP  (cytosol)
   Genes: dltA and dltB and dltC and dltD and tagA and tagB and tagF and tagG and tagH and tagO
   MetaNetX MNXR143405

9. Glycerol teichoic acid  n45   unlinked  glucose substituted
   45 CDPglycerol + H2O + UDP-N-acetyl-D-glucosamine + UDP-N-acetyl-D-mannosamine + 45 UDPglucose → 45 CMP + Glycerol teichoic acid n45 unlinked glucose substituted + 91 H+ + 46 UDP + UMP  (cytosol)
   Genes: tagA and tagB and tagE and tagF and tagG and tagH and tagO
   MetaNetX MNXR143407

Subsystem: Cell wall